One subsystem of Lactobacillus plantarum strain BLS41 (Tjmoutinho/Lactobacillus), a genome-scale metabolic model of Lactiplantibacillus plantarum: 42 reactions and 42 genes.
The model file names no subsystems; reactions are grouped by the subsystem or pathway that their identifiers have in BiGG, VMH, KEGG or MetaCyc, so a group may be only a fragment of its pathway.

1. ATP:CMP phosphotransferase, EC 2.7.4.14, 2.7.4.25
   ATP + CMP + H+ <=> ADP + CDP  (cytosol)
   Genes: 1590_._468_._peg_._466

2. 2'-Deoxycytidine diphosphate:oxidized-thioredoxin 2'-oxidoreductase, EC 1.17.4.1
   CDP + trdrd => H2O + dCDP + trdox  (cytosol)
   Genes: (1590_._468_._peg_._1165 or 1590_._468_._peg_._3243) and (1590_._468_._peg_._2501 or 1590_._468_._peg_._3246) and (1590_._468_._peg_._2502 or 1590_._468_._peg_._3244)

3. ATP:dCDP phosphotransferase, EC 2.7.4.6
   ATP + dCDP <=> ADP + dCTP  (cytosol)
   Genes: 1590_._468_._peg_._2161

4. ATP:dCMP phosphotransferase, EC 2.7.4.14, 2.7.4.25
   ATP + H+ + dCMP <=> ADP + dCDP  (cytosol)
   Genes: 1590_._468_._peg_._466

5. NADPH:oxidized-thioredoxin oxidoreductase, EC 1.6.4.5, 1.8.1.9
   NADPH + H+ + trdox <=> NADP + trdrd  (cytosol)
   Genes: 1590_._468_._peg_._1103 or 1590_._468_._peg_._2567

6. 2'-Deoxyuridine 5'-triphosphate:oxydized-thioredoxin 2'-oxidoreductase, EC 1.17.4.2
   CTP + trdrd => H2O + dCTP + trdox  (cytosol)
   Genes: 1590_._468_._peg_._1384

7. 2'-Deoxyuridine 5'-triphosphate:oxydized-thioredoxin 2'-oxidoreductase, EC 1.17.4.2
   UTP + trdrd => H2O + dUTP + trdox  (cytosol)
   Genes: 1590_._468_._peg_._1384

8. ATP:dUDP phosphotransferase, EC 2.7.4.6
   ATP + dUDP <=> ADP + dUTP  (cytosol)
   Genes: 1590_._468_._peg_._2161

9. dUTP nucleotidohydrolase, EC 3.6.1.19, 3.6.1.23
   H2O + dUTP => PPi + 2 H+ + dUMP  (cytosol)
   Genes: 1590_._468_._peg_._2479 or 1590_._468_._peg_._1724

10. ATP:deoxyuridine 5'-phosphotransferase, EC 2.7.1.21
   ATP + Deoxyuridine <=> ADP + H+ + dUMP  (cytosol)
   Genes: 1590_._468_._peg_._941

11. ATP:dUMP phosphotransferase, EC 2.7.4.4, 2.7.4.9
   ATP + H+ + dUMP <=> ADP + dUDP  (cytosol)
   Genes: 1590_._468_._peg_._233

12. 5,10-Methylenetetrahydrofolate:dUMP C-methyltransferase, EC 2.1.1.45
   5-10-Methylenetetrahydrofolate + dUMP => dTMP + Dihydrofolate  (cytosol)
   Genes: 1590_._468_._peg_._455

13. ATP:thymidine 5'-phosphotransferase, EC 2.7.1.21
   ATP + Thymidine <=> ADP + H+ + dTMP  (cytosol)
   Genes: 1590_._468_._peg_._941

14. ATP:dTMP phosphotransferase, EC 2.7.4.12, 2.7.4.13, 2.7.4.9
   ATP + H+ + dTMP <=> ADP + dTDP  (cytosol)
   Genes: 1590_._468_._peg_._2510

15. ATP:dTDP phosphotransferase, EC 2.7.4.6
   ATP + dTDP <=> ADP + TTP  (cytosol)
   Genes: 1590_._468_._peg_._2161

16. 2'-Deoxyuridine 5'-diphosphate:oxidized-thioredoxin 2'-oxidoreductase, EC 1.17.4.1
   UDP + trdrd => H2O + dUDP + trdox  (cytosol)
   Genes: (1590_._468_._peg_._1165 or 1590_._468_._peg_._3243) and (1590_._468_._peg_._2501 or 1590_._468_._peg_._3246) and (1590_._468_._peg_._2502 or 1590_._468_._peg_._3244)

17. ATP:CDP phosphotransferase, EC 2.7.4.6
   ATP + CDP <=> ADP + CTP  (cytosol)
   Genes: 1590_._468_._peg_._2161

18. UTP:ammonia ligase(ADP-forming), EC 6.3.4.2
   ATP + NH3 + UTP <=> ADP + Phosphate + CTP + 2 H+  (cytosol)
   Genes: 1590_._468_._peg_._2389 or 1590_._468_._peg_._2580

19. dCMP aminohydrolase, EC 3.5.4.12
   H2O + H+ + dCMP => NH3 + dUMP  (cytosol)
   Genes: 1590_._468_._peg_._728

20. Orotidine-5'-phosphate:diphosphate phospho-alpha-D-ribosyl-transferase, EC 2.4.2.10
   PRPP + Orotate => PPi + H+ + Orotidylic acid  (cytosol)
   Genes: 1590_._468_._peg_._1185 or 1590_._468_._peg_._1206

21. orotidine-5'-phosphate carboxy-lyase (UMP-forming), EC 4.1.1.23
   H+ + Orotidylic acid => CO2 + UMP  (cytosol)
   Genes: 1590_._468_._peg_._1186

22. GTP:uridine 5'-phosphotransferase, EC 2.7.1.48
   GTP + Uridine <=> GDP + H+ + UMP  (cytosol)
   Genes: 1590_._468_._peg_._186

23. ATP:UMP phosphotransferase, EC 2.7.4.14, 2.7.4.22, 2.7.4.4
   ATP + H+ + UMP <=> ADP + UDP  (cytosol)
   Genes: 1590_._468_._peg_._2822 or 1590_._468_._peg_._233

24. ATP:uridine 5'-phosphotransferase, EC 2.7.1.48
   ATP + Uridine <=> ADP + H+ + UMP  (cytosol)
   Genes: 1590_._468_._peg_._186

25. ITP:uridine 5'-phosphotransferase, EC 2.7.1.48
   ITP + Uridine <=> H+ + IDP + UMP  (cytosol)
   Genes: 1590_._468_._peg_._186

26. ITP:cytidine 5'-phosphotransferase, EC 2.7.1.48
   ITP + Cytidine <=> CMP + H+ + IDP  (cytosol)
   Genes: 1590_._468_._peg_._466

27. (S)-Dihydroorotate amidohydrolase, EC 3.5.2.3
   H2O + S-Dihydroorotate <=> H+ + N-Carbamoyl-L-aspartate  (cytosol)
   Genes: 1590_._468_._peg_._1190

28. GTP:cytidine 5'-phosphotransferase, EC 2.7.1.-, 2.7.1.48
   GTP + Cytidine <=> GDP + CMP + H+  (cytosol)
   Genes: 1590_._468_._peg_._186

29. 2',3'-Cyclic CMP 3'-nucleotidohydrolase, EC 3.1.4.16
   H2O + 2',3'-Cyclic CMP => H+ + 3'-CMP  (cytosol)
   Genes: 1590_._468_._peg_._1718

30. 5,6-Dihydrouracil:NAD+ oxidoreductase, EC 1.3.1.1
   NAD + Hydrouracil <=> NADH + H+ + Uracil  (cytosol)
   Genes: 1590_._468_._peg_._586

31. uracil hydro-lyase (adding D-ribose 5-phosphate;pseudouridine-5'-phosphate-forming), EC 3.2.-.-, 4.2.1.70
   Uracil + ribose-5-phosphate => H2O + Pseudouridine 5'-phosphate  (cytosol)
   Genes: 1590_._468_._peg_._3067 and 1590_._468_._peg_._379 and 1590_._468_._peg_._471

32. UMP:diphosphate phospho-alpha-D-ribosyltransferase, EC 2.4.2.9
   Uracil + PRPP => PPi + H+ + UMP  (cytosol)
   Genes: (1590_._468_._peg_._1192 or 1590_._468_._peg_._380) and 1590_._468_._peg_._936

33. 2',3'-Cyclic UMP 3'-nucleotidohydrolase, EC 3.1.4.16
   H2O + 2',3'-Cyclic UMP => H+ + 3'-UMP  (cytosol)
   Genes: 1590_._468_._peg_._1718

34. hydrogen-carbonate:L-glutamine amido-ligase (ADP-forming, carbamate-phosphorylating), EC 6.3.5.5
   H2O + 2 ATP + L-Glutamine + H2CO3 => 2 ADP + Phosphate + L-Glutamate + 2 H+ + Carbamoylphosphate  (cytosol)
   Genes: (1590_._468_._peg_._1188 or 1590_._468_._peg_._2411 or 1590_._468_._peg_._382) and (1590_._468_._peg_._1189 or 1590_._468_._peg_._2412 or 1590_._468_._peg_._381)

35. Carbamoyl-phosphate:L-aspartate carbamoyltransferase, EC 2.1.3.2
   L-Aspartate + Carbamoylphosphate => Phosphate + H+ + N-Carbamoyl-L-aspartate  (cytosol)
   Genes: 1590_._468_._peg_._1191

36. ATP:cytidine 5'-phosphotransferase, EC 2.7.1.-, 2.7.1.213, 2.7.1.48
   ATP + Cytidine <=> ADP + CMP + H+  (cytosol)
   Genes: 1590_._468_._peg_._186

37. Deoxycytidine aminohydrolase, EC 3.5.4.14, 3.5.4.5
   H2O + H+ + Deoxycytidine => NH3 + Deoxyuridine  (cytosol)
   Genes: 1590_._468_._peg_._221

38. Cytidine aminohydrolase, EC 3.5.4.5
   H2O + H+ + Cytidine => NH3 + Uridine  (cytosol)
   Genes: 1590_._468_._peg_._221

39. 5,6-Dihydrothymine:NAD+ oxidoreductase, EC 1.3.1.1
   NAD + Dihydrothymine <=> NADH + H+ + Thymine  (cytosol)
   Genes: 1590_._468_._peg_._586

40. ATP:UDP phosphotransferase, EC 2.7.4.6
   ATP + UDP <=> ADP + UTP  (cytosol)
   Genes: 1590_._468_._peg_._2161

41. UTP:L-glutamine amido-ligase (ADP-forming), EC 6.3.4.2
   H2O + ATP + L-Glutamine + UTP => ADP + Phosphate + L-Glutamate + CTP + 2 H+  (cytosol)
   Genes: 1590_._468_._peg_._2389 or 1590_._468_._peg_._2580

42. UTP:cytidine 5'-phosphotransferase, EC 2.7.1.48
   UTP + Cytidine <=> UDP + CMP + H+  (cytosol)
   Genes: 1590_._468_._peg_._186

Subsystem: Pyrimidine metabolism